One subsystem of AGORA 1.03 Bacillus amyloliquefaciens subsp. amyloliquefaciens DC-12, a genome-scale metabolic model of Bacillus amyloliquefaciens subsp. amyloliquefaciens DC-12: 22 reactions and 8 genes.

1. Alpha-Amylase, Extracellular (Strch1 -> Strch2)
   8 H2O + starch, structure 1 (1,6-{7[1,4-Glc], 4[1,4-Glc]}) → 8 D-glucose + starch, structure 2 (1,6-{2[1,4-Glc], [1,4-Glc]})  (extracellular space)

2. Oligo-1, 6-Glucosidase (Strch2 ->Strch3), Extracellular
   H2O + starch, structure 2 (1,6-{2[1,4-Glc], [1,4-Glc]}) → D-glucose + Maltose  (extracellular space)

3. Alpha-Amylase, Extracellular (Glygn2 -> Glygn4)
   glycogen, structure 2 (glycogenin-1,6-{7[1,4-Glc], 4[1,4-Glc]}) + 8 H2O → 8 D-glucose + glycogen, structure 4 (glycogenin-1,6-{2[1,4-Glc], [1,4-Glc]})  (extracellular space)

4. Oligo-1, 6-Glucosidase (Glygn4 -> Glygn5), Extracellular
   glycogen, structure 4 (glycogenin-1,6-{2[1,4-Glc], [1,4-Glc]}) + H2O → D-glucose + glycogen, structure 5 (glycogenin-2[1,4-Glc])  (extracellular space)

5. Glucoamylase, Extracellular (Glygn5 -> Malt)
   glycogen, structure 5 (glycogenin-2[1,4-Glc]) + H2O → Tyr-194 of apo-glycogenin protein (primer for glycogen synthesis) + Maltose  (extracellular space)

6. 1,4-beta-D-Glucan glucohydrolase, EC 3.2.1.21, 3.2.1.74
   cellobiose + H2O → 2 D-glucose  (cytosol)
   Genes: g.207940.CDS.2663 or g.207940.CDS.3137

7. beta-glucosidase (methyl-alpha-D-glucoside)
   H2O + alpha-Methyl-D-glucoside ⇌ D-glucose + methanol  (cytosol)
   Genes: g.207940.CDS.2663 or g.207940.CDS.3137

8. beta-glucosidase
   H2O + beta-Methylglucoside ⇌ D-glucose + methanol  (cytosol)
   Genes: g.207940.CDS.2663 or g.207940.CDS.3137

9. 1,4-beta-D-Glucan glucohydrolase, reversible
   cellobiose + H2O ⇌ 2 beta D-glucose  (cytosol)
   Genes: g.207940.CDS.2663 or g.207940.CDS.3137

10. Maltodextrin glucosidase (dextrin)
   Dextrin + 5 H2O → 6 D-glucose  (cytosol)
   Genes: g.207940.CDS.3866

11. beta-fructofuranosidase, EC 3.2.1.26
   H2O + Sucrose 6-phosphate → D-Fructose + D-Glucose 6-phosphate  (cytosol)

12. 3 phospho D glyceroyl phosphate alpha D glucose 1 phosphate 6 phosphotransferase
   3-Phospho-D-glyceroyl phosphate + D-Glucose 1-phosphate ⇌ 3-Phospho-D-glycerate + Alpha-D-Glucose 1,6-bisphosphate  (cytosol)
   Genes: g.207940.CDS.2511

13. Glucose-1-phosphate cytidylyltransferase (EC 2.7.7.33)
   CTP + D-Glucose 1-phosphate + H+ ⇌ CDPglucose + Diphosphate  (cytosol)
   Genes: g.207940.CDS.3381

14. Isomaltose 6-alpha-D-glucanohydrolase
   H2O + Isomaltose, Brachiose → 2 D-glucose  (cytosol)
   Genes: g.207940.CDS.3866

15. maltose-6-phosphate hydrolase
   H2O + Maltose 6-phosphate → D-Glucose 6-phosphate + D-glucose  (cytosol)
   Genes: g.207940.CDS.3425

16. Maltodextrin glucosidase (maltoheptaose), EC 3.2.1.20
   H2O + maltoheptaose → D-glucose + Maltohexaose  (cytosol)
   Genes: g.207940.CDS.3866

17. Maltodextrin glucosidase (maltohexaose), EC 3.2.1.20
   H2O + Maltohexaose → D-glucose + maltopentaose  (cytosol)
   Genes: g.207940.CDS.3866

18. Maltodextrin glucosidase (maltopentaose), EC 3.2.1.20, 3.2.1.74
   H2O + maltopentaose → D-glucose + Maltotetraose  (cytosol)
   Genes: g.207940.CDS.3866

19. Maltodextrin glucosidase (maltotetraose)
   H2O + Maltotetraose → D-glucose + maltotriose  (cytosol)
   Genes: g.207940.CDS.3866

20. Maltodextrin Glucosidase (Maltotriose), EC 3.2.1.20
   H2O + maltotriose → D-glucose + Maltose  (cytosol)
   Genes: g.207940.CDS.3866

21. Alpha-Glucosidase, EC 3.2.1.20
   H2O + Maltose → 2 D-glucose  (cytosol)
   Genes: g.207940.CDS.3866 or g.207940.CDS.3590

22. trehalose-6-phosphate hydrolase, EC 3.2.1.122, 3.2.1.93
   H2O + alpha,alpha-Trehalose 6-phosphate → D-Glucose 6-phosphate + D-glucose  (cytosol)
   Genes: g.207940.CDS.2996

Genes: g.207940.CDS.2663, g.207940.CDS.3137, g.207940.CDS.3866, g.207940.CDS.2511, g.207940.CDS.3381, g.207940.CDS.3590, g.207940.CDS.3425, g.207940.CDS.2996

Subsystem: Starch and sucrose metabolism